Path2Models BMID000000142765: Glycerolipid metabolism
Organism: Corynebacterium halotolerans YIM 70093 = DSM 44683
5 reactions and 5 genes.
The model assigns no subsystems; reactions are grouped by the KEGG pathway of their KEGG reaction, so a group may be only a fragment of its pathway. Arrows are two-way because the pipeline did not curate directions.

1. ATP:(R)-glycerate 3-phosphotransferase, EC 2.7.1.31
   H(+) + 3-phospho-D-glycerate + ADP <=> D-glycerate + ATP  (intracellular)
   Genes: A605_00740 or A605_09110

2. UDP-6-sulfo-6-deoxyglucose sulfohydrolase, EC 3.13.1.1
   H2O + UDP-alpha-D-6-sulfoquinovose <=> UDP-D-glucose(2-) + HSO(3)(-)  (intracellular)
   Genes: A605_04645

3. acyl-CoA:1-acyl-sn-glycerol-3-phosphate 2-O-acyltransferase, EC 2.3.1.51
   a 1,2-diacylglycerol-3-phosphate + CoA <=> 1-acyl-sn-glycerol 3-phosphate + acyl-CoA  (intracellular)
   Genes: A605_09580

4. ATP:glycerol 3-phosphotransferase, EC 2.7.1.30
   H(+) + sn-glycerol 3-phosphate(2-) + ADP <=> ATP + alditol  (intracellular)
   Genes: A605_13170

5. sn-glycerol-3-phosphate phosphohydrolase, EC 3.1.3.21
   H2O + sn-glycerol 3-phosphate(2-) <=> alditol + phosphate  (intracellular)
   Genes: A605_13170